1033744.3 (emmamglass/ProbioticsAndWomensHealth): Alanine, aspartate and glutamate metabolism
Organism: Peptoniphilus senegalensis JC140
13 reactions and 16 genes.
The model file names no subsystems; reactions are grouped by the subsystem or pathway that their identifiers have in BiGG, VMH, KEGG or MetaCyc, so a group may be only a fragment of its pathway.
Gene identifiers with a prefix, such as phar:NCTC13077_01565, appear to be sequence matches in KEGG and can belong to other species.

reaction | equation | compartment | EC | gene rule | PMID
2-Oxosuccinamate amidohydrolase | 2-Oxosuccinamate + H2O <-> NH3 + Oxaloacetate | cytosol | 3.5.1.-, 3.5.1.3 | phar:NCTC13077_01565 | -
2-oxoglutarate-glutamate aminotransferase | L-Aspartate + 2-Oxoglutarate <-> Oxaloacetate + L-Glutamate | cytosol | 2.6.1.1 | phar:NCTC13077_00461 or pho:PH0771 or phar:NCTC13077_01602 | -
GOGAT | NADP + 2 L-Glutamate <-> NADPH + 2-Oxoglutarate + L-Glutamine + H+ | cytosol | 1.4.1.13 | phar:NCTC13077_00267 | -
2-Oxoglutaramate amidohydrolase | 2-Oxoglutaramate + H2O <-> NH3 + 2-Oxoglutarate | cytosol | 3.5.1.-, 3.5.1.111, 3.5.1.3 | phar:NCTC13077_01565 | -
Glutamate Dehydrogenase 2 | H2O + NADP + L-Glutamate <-> NADPH + NH3 + 2-Oxoglutarate + H+ | cytosol | 1.4.1.3, 1.4.1.4 | phar:NCTC13077_00267 | -
ALT | 2-Oxoglutarate + L-Alanine <-> Pyruvate + L-Glutamate | cytosol | 2.6.1.2 | lrn:CMV25_06685 | -
Alanine--Glyoxylate Aminotransferase | L-Alanine + Glyoxalate <-> Pyruvate + Glycine | cytosol | 2.6.1.44 | pas:Pars_1870 | -
Glucosamine--Fructose-6-Phosphate Aminotransferase (Isomerizing) | D-fructose-6-phosphate + L-Glutamine <-> D-Glucosamine phosphate + L-Glutamate | cytosol | 2.6.1.16 | phar:NCTC13077_00991 | -
Glutamate-Ammonia Ligase | ATP + NH3 + L-Glutamate -> ADP + Phosphate + L-Glutamine + H+ | cytosol | 6.3.1.2 | phar:NCTC13077_00242 | -
GLUN | H2O + L-Glutamine -> NH3 + L-Glutamate | cytosol | 3.5.1.2, 3.5.1.38, 6.3.5.4 | bpb:bpr_I2540 or phar:NCTC13077_01036 or phar:NCTC13077_01622 or haxi:HAALTHF_04080n | -
L-Glutamate:NAD+ oxidoreductase (deaminating) | H2O + NAD + L-Glutamate <-> NADH + NH3 + 2-Oxoglutarate + H+ | cytosol | 1.4.1.2, 1.4.1.3, 1.4.1.4 | phar:NCTC13077_01245 | -
L-Aspartate:ammonia ligase (AMP-forming) | ATP + NH3 + L-Aspartate -> L-Asparagine + PPi + AMP + 2 H+ | cytosol | 6.3.1.1, 6.3.5.4 | phar:NCTC13077_00717 | -
ASNN | H2O + L-Asparagine -> NH3 + L-Aspartate | cytosol | 3.5.1.1, 3.5.1.38 | frc:KX01_641 | -